Degradation of aromatic compounds - Corynebacterium provencense
KEGG pathway cpre01220
Organism: Corynebacterium provencense (Prokaryotes > Bacteria > Actinomycetota > Corynebacterium)
Genes are placed on KEGG's reference pathway by orthology. The organism may not use every step.
Class: Pathway map

Microorganisms are known to be capable of degrading diverse chemical substances including man-made chemicals in the environment that are mostly aromatic compounds. This diagram illustrates combination patterns of reaction modules for biodegradation of aromatic compounds, consisting of three main types of ring dihydroxylation modules, followed by meta- or ortho-cleavage modules, together with an optional preprocessing module for converting methyl group to carboxyl group on the aromatic ring.

Reactions
- 2-Hydroxymuconate <=> gamma-Oxalocrotonate (R03966, EC 5.3.2.6). Catalysed by 4-oxalocrotonate tautomerase: Csp1_02900.
- 2-Hydroxy-5-methyl-cis,cis-muconate <=> 2-Oxo-5-methyl-cis-muconate (R05389, EC 5.3.2.6). Catalysed by 4-oxalocrotonate tautomerase: Csp1_02900.
- trans-Cinnamate => cis-3-(3-Carboxyethenyl)-3,5-cyclohexadiene-1,2-diol. trans-Cinnamate + Oxygen + NADH + H+ <=> cis-3-(3-Carboxyethenyl)-3,5-cyclohexadiene-1,2-diol + NAD+ (R06783, EC 1.14.12.19). Catalysed by 3-phenylpropionate/trans-cinnamate dioxygenase ferredoxin reductase component: hcaD (Csp1_01780).
- 4-Methylbenzyl alcohol => p-Tolualdehyde. 4-Methylbenzyl alcohol + NAD+ <=> p-Tolualdehyde + NADH + H+ (R05282, EC 1.1.1.90). Catalysed by aryl-alcohol dehydrogenase: xylB_1 (Csp1_11650).
- 2-Methylbenzyl alcohol => 2-Methylbenzaldehyde. 2-Methylbenzyl alcohol + NAD+ <=> 2-Methylbenzaldehyde + NADH + H+ (R05348, EC 1.1.1.90). Catalysed by aryl-alcohol dehydrogenase: xylB_1.
- 3-Methylbenzyl alcohol => 3-Methylbenzaldehyde. 3-Methylbenzyl alcohol + NAD+ <=> 3-Methylbenzaldehyde + NADH + H+ (R05347, EC 1.1.1.90). Catalysed by aryl-alcohol dehydrogenase: xylB_1.
- 2-Oxo-2,3-dihydrofuran-5-acetate => 3-Oxoadipate. 2-Oxo-2,3-dihydrofuran-5-acetate + H2O <=> 3-Oxoadipate (R02991, EC 3.1.1.24). Catalysed by 3-oxoadipate enol-lactonase: catD_2 (Csp1_19120).
- Benzyl alcohol => Benzaldehyde. Benzyl alcohol + NAD+ <=> Benzaldehyde + NADH + H+ (R01763, EC 1.1.1.90). Catalysed by aryl-alcohol dehydrogenase: xylB_1.
- epsilon-Caprolactone => 6-Hydroxyhexanoic acid. epsilon-Caprolactone + H2O <=> 6-Hydroxyhexanoic acid (R03751, EC 3.1.1.83). Catalysed by epsilon-lactone hydrolase: mlhB (Csp1_23990).
- (4R,7R)-4-Isopropenyl-7-methyl-2-oxo-oxepanone => (3R)-6-Hydroxy-3-isopropenyl-heptanoate. (4R,7R)-4-Isopropenyl-7-methyl-2-oxo-oxepanone + H2O <=> (3R)-6-Hydroxy-3-isopropenyl-heptanoate (R06390, EC 3.1.1.83). Catalysed by epsilon-lactone hydrolase: mlhB.
- Phenylpropanoate => cis-3-(Carboxy-ethyl)-3,5-cyclo-hexadiene-1,2-diol. Phenylpropanoate + Oxygen + NADH + H+ <=> cis-3-(Carboxy-ethyl)-3,5-cyclo-hexadiene-1,2-diol + NAD+ (R06782, EC 1.14.12.19). Catalysed by 3-phenylpropionate/trans-cinnamate dioxygenase ferredoxin reductase component: hcaD.
- 1-Hydroxymethylnaphthalene => 1-Naphthaldehyde. 1-Hydroxymethylnaphthalene + NAD+ <=> 1-Naphthaldehyde + NADH + H+ (R06917, EC 1.1.1.1). Catalysed by alcohol dehydrogenase, propanol-preferring: adh (Csp1_01990), adhA_2 (Csp1_19430).
- (2-Naphthyl)methanol => 2-Naphthaldehyde. (2-Naphthyl)methanol + NAD+ <=> 2-Naphthaldehyde + NADH + H+ (R06927, EC 1.1.1.1). Catalysed by alcohol dehydrogenase, propanol-preferring: adh, adhA_2.
